backUp (SysBioChalmers/LiverCellMetabolismSimulation): Transport, peroxisomal
Organism: Homo sapiens
115 reactions and 30 genes.

- (4Z,7Z,10Z,13Z,16Z,19Z)-docosahexaenoyl-CoA [cytosol] <-> (4Z,7Z,10Z,13Z,16Z,19Z)-docosahexaenoyl-CoA [compartment p]. HMR_2514, no gene assigned.
- (4Z,7Z,10Z,13Z,16Z)-docosapentaenoyl-CoA [cytosol] <-> (4Z,7Z,10Z,13Z,16Z)-docosapentaenoyl-CoA [compartment p]. HMR_2412, no gene assigned.
- acetyl-CoA [cytosol] <-> acetyl-CoA [compartment p]. HMR 3106, no gene assigned.
- phytanic acid [cytosol] -> phytanic acid [compartment p]. HMR 3478, no gene assigned.
- phytanoyl-CoA [cytosol] <-> phytanoyl-CoA [compartment p]. HMR_3481, no gene assigned.
- 4(R),8-dimethyl-nonanoyl-CoA [cytosol] <-> 4(R),8-dimethyl-nonanoyl-CoA [compartment p]. HMR_3517, no gene assigned.
- activation-ppara [cytosol] -> activation-ppara [compartment p]. HMR_0028, encoded by ACOX1 or PEX11A.
- 3alpha,7alpha,12alpha-trihydroxy-5beta-cholestanate [cytosol] + ATP [cytosol] + H2O [cytosol] -> 3alpha,7alpha,12alpha-trihydroxy-5beta-cholestanate [compartment p] + ADP [cytosol] + Pi [cytosol]. HMR_1622, no gene assigned.
- 3alpha,7alpha,12alpha-trihydroxy-5beta-cholestanate [cytosol] <-> 3alpha,7alpha,12alpha-trihydroxy-5beta-cholestanate [compartment p]. HMR 1623, no gene assigned.
- 25(R)THCA-CoA [cytosol] <-> 25(R)THCA-CoA [compartment p]. 7Alpha-Hydroxycholest-4-En-3-One 12Alpha-Hydroxylase (EC 1.14.13.95), encoded by CYP8B1.
- choloyl-CoA [cytosol] <-> choloyl-CoA [compartment p]. HMR_1656, no gene assigned.
- cholate [compartment p] -> cholate [cytosol]. Cholate Coenzyme A Ligase (EC 6.2.1.7), encoded by SLC27A5 or SLC27A2.
- 3alpha,7alpha-dihydroxy-5beta-cholestanate [cytosol] + ATP [cytosol] + H2O [cytosol] <-> 3alpha,7alpha-dihydroxy-5beta-cholestanate [compartment p] + ADP [cytosol] + Pi [cytosol]. HMR_1696, no gene assigned.
- 25(R)DHCA-CoA [cytosol] <-> 25(R)DHCA-CoA [compartment p]. HMR 1701, no gene assigned.
- 25(R)DHCA-CoA [endoplasmic reticulum] + 2 ATP [endoplasmic reticulum] + 2 H2O [endoplasmic reticulum] -> 25(R)DHCA-CoA [compartment p] + 2 ADP [endoplasmic reticulum] + 2 Pi [endoplasmic reticulum]. HMR_1702, no gene assigned.
- chenodeoxycholoyl-CoA [cytosol] <-> chenodeoxycholoyl-CoA [compartment p]. HMR_1717, no gene assigned.
- 25(R)TetraHCA-CoA [cytosol] -> 25(R)TetraHCA-CoA [compartment p]. HMR 1758, no gene assigned.
- 3,7,24THCA-CoA [cytosol] -> 3,7,24THCA-CoA [compartment p]. HMR 1759, no gene assigned.
- deoxycholoyl-CoA [cytosol] <-> deoxycholoyl-CoA [compartment p]. HMR_1836, no gene assigned.
- GSH [cytosol] -> GSH [compartment p]. HMR_9014, no gene assigned.
- GO3P [compartment p] -> GO3P [cytosol]. HMR_0707, no gene assigned.
- leukotriene B4 [cytosol] <-> leukotriene B4 [compartment p]. HMR 1104, no gene assigned.
- 20-COOH-LTB4 [cytosol] <-> 20-COOH-LTB4 [compartment p]. HMR 1135, no gene assigned.
- 5-oxo-6-trans-LTB4 [cytosol] <-> 5-oxo-6-trans-LTB4 [compartment p]. HMR_1144, no gene assigned.
- 3-oxo-10(R)-hydroxy-octadeca-(6E,8E,12Z)-trienoate [cytosol] <-> 3-oxo-10(R)-hydroxy-octadeca-(6E,8E,12Z)-trienoate [compartment p]. HMR_1172, no gene assigned.
- 5-oxo-(6E)-12-epi-LTB4 [cytosol] <-> 5-oxo-(6E)-12-epi-LTB4 [compartment p]. HMR_1188, no gene assigned.
- 3-oxo-10(S)-hydroxy-octadeca-(6E,8E,12Z)-trienoate [cytosol] <-> 3-oxo-10(S)-hydroxy-octadeca-(6E,8E,12Z)-trienoate [compartment p]. HMR_1214, no gene assigned.
- 20-COOH-10,11-dihydro-LTB4 [cytosol] <-> 20-COOH-10,11-dihydro-LTB4 [compartment p]. HMR 1242, no gene assigned.
- 10,11-dihydro-LTB4-CoA [cytosol] -> 10,11-dihydro-LTB4-CoA [compartment p]. HMR_1268, no gene assigned.
- 10,11-dihydro-12-epi-LTB4 [cytosol] <-> 10,11-dihydro-12-epi-LTB4 [compartment p]. HMR 1283, no gene assigned.
- leukotriene E4 [cytosol] -> leukotriene E4 [compartment p]. HMR_1286, no gene assigned.
- (R)-mevalonate [cytosol] <-> (R)-mevalonate [compartment p]. HMR_1443, no gene assigned.
- estrone-2,3-quinone [cytosol] <-> estrone-2,3-quinone [compartment p]. HMR_2067, no gene assigned.
- estrone-3,4-quinone [cytosol] <-> estrone-3,4-quinone [compartment p]. HMR_2082, no gene assigned.
- 17beta-estradiol-3,4-quinone [cytosol] <-> 17beta-estradiol-3,4-quinone [compartment p]. HMR_2093, no gene assigned.
- 17beta-estradiol-2,3-quinone [cytosol] <-> 17beta-estradiol-2,3-quinone [compartment p]. HMR_2104, no gene assigned.
- (6Z,9Z,12Z,15Z,18Z)-tetracosapentaenoyl-CoA [cytosol] <-> (6Z,9Z,12Z,15Z,18Z)-tetracosapentaenoyl-CoA [compartment p]. HMR_2407, encoded by ABCD1.
- (6Z,9Z,12Z,15Z,18Z,21Z)-tetracosahexaenoyl-CoA [cytosol] <-> (6Z,9Z,12Z,15Z,18Z,21Z)-tetracosahexaenoyl-CoA [compartment p]. HMR_2509, encoded by ABCD1.
- 5-oxo-EPE [cytosol] <-> 5-oxo-EPE [compartment p]. HMR_2547, no gene assigned.
- EPA [cytosol] <-> EPA [compartment p]. HMR_2575, no gene assigned.
- H+ [cytosol] + L-lactate [cytosol] <-> H+ [compartment p] + L-lactate [compartment p]. HMR_3007, encoded by SLC16A1.
- ATP [cytosol] + H2O [cytosol] + propanoyl-CoA [cytosol] -> ADP [cytosol] + Pi [cytosol] + propanoyl-CoA [compartment p]. HMR_3008, encoded by IDH3G or PDZD4 or ABCD1 or SLC6A8 or PNCK or DUSP9 or SSR4 or SRPK3 or BCAP31 or PLXNB3 or L1CAM or ABCD1P2.
- propanoyl-CoA [cytosol] <-> propanoyl-CoA [compartment p]. HMR_5362, no gene assigned.
- ATP [cytosol] + H2O [cytosol] + palmitoyl-CoA [cytosol] -> ADP [cytosol] + palmitoyl-CoA [compartment p] + Pi [cytosol]. HMR_3011, encoded by IDH3G or PDZD4 or ABCD1 or SLC6A8 or PNCK or DUSP9 or SSR4 or SRPK3 or BCAP31 or PLXNB3 or L1CAM or ABCD1P2.
- ATP [cytosol] + H2O [cytosol] + linoleoyl-CoA [cytosol] -> ADP [cytosol] + linoleoyl-CoA [compartment p] + Pi [cytosol]. HMR_3013, encoded by IDH3G or PDZD4 or ABCD1 or SLC6A8 or PNCK or DUSP9 or SSR4 or SRPK3 or BCAP31 or PLXNB3 or L1CAM or ABCD1P2.
- arachidonyl-CoA [cytosol] + ATP [cytosol] + H2O [cytosol] -> ADP [cytosol] + arachidonyl-CoA [compartment p] + Pi [cytosol]. HMR_3014, encoded by IDH3G or PDZD4 or ABCD1 or SLC6A8 or PNCK or DUSP9 or SSR4 or SRPK3 or BCAP31 or PLXNB3 or L1CAM or ABCD1P2.
- (13Z)-eicosenoyl-CoA [cytosol] + ATP [cytosol] + H2O [cytosol] -> (13Z)-eicosenoyl-CoA [compartment p] + ADP [cytosol] + Pi [cytosol]. HMR_3017, encoded by IDH3G or PDZD4 or ABCD1 or SLC6A8 or PNCK or DUSP9 or SSR4 or SRPK3 or BCAP31 or PLXNB3 or L1CAM or ABCD1P2.
- tricosanoyl-CoA [cytosol] <-> tricosanoyl-CoA [compartment p]. HMR 3018, encoded by ABCD1.
- tetracosanoyl-CoA [cytosol] <-> tetracosanoyl-CoA [compartment p]. HMR_3019, encoded by ABCD1.
- (15Z)-tetracosenoyl-CoA [cytosol] -> (15Z)-tetracosenoyl-CoA [compartment p]. HMR_3020, encoded by ABCD1.
- 12,15,18,21-tetracosatetraenoyl-CoA [cytosol] <-> 12,15,18,21-tetracosatetraenoyl-CoA [compartment p]. HMR 3021, encoded by ABCD1.
- hexacosanoyl-CoA [cytosol] <-> hexacosanoyl-CoA [compartment p]. HMR_3022, encoded by ABCD1.
- hexacosenoyl-CoA [cytosol] -> hexacosenoyl-CoA [compartment p]. HMR 3023, encoded by ABCD1.
- (9Z,12Z,15Z,18Z,21Z)-tetracosapentaenoyl-CoA [cytosol] <-> (9Z,12Z,15Z,18Z,21Z)-tetracosapentaenoyl-CoA [compartment p]. HMR_3024, encoded by ABCD1.
- (9Z,12Z,15Z,18Z)-tetracosatetraenoyl-CoA [cytosol] <-> (9Z,12Z,15Z,18Z)-tetracosatetraenoyl-CoA [compartment p]. HMR_3025, encoded by ABCD1.
- L-carnitine [cytosol] <-> L-carnitine [compartment p]. HMR_3026, encoded by SLC22A5.
- AMP [compartment p] + ATP [cytosol] -> AMP [cytosol] + ATP [compartment p]. HMR_3473, encoded by SLC25A17.
- glycine [cytosol] <-> glycine [compartment p]. HMR_3848, no gene assigned.
- sarcosine [cytosol] <-> sarcosine [compartment p]. HMR_3850, no gene assigned.
- formaldehyde [cytosol] <-> formaldehyde [compartment p]. HMR 3867, no gene assigned.
- H2O2 [cytosol] <-> H2O2 [compartment p]. HMR_3947, no gene assigned.
- isopentenyl-pPP [cytosol] <-> isopentenyl-pPP [compartment p]. HMR_3948, no gene assigned.
- DHAP [cytosol] <-> DHAP [compartment p]. HMR_4393, no gene assigned.
- serine [cytosol] <-> serine [compartment p]. HMR_4468, no gene assigned.
- hydroxypyruvate [cytosol] <-> hydroxypyruvate [compartment p]. HMR_4469, no gene assigned.
- xanthine [cytosol] <-> xanthine [compartment p]. HMR_4647, no gene assigned.
- alanine [cytosol] <-> alanine [compartment p]. HMR 4790, encoded by TP250.
- H2O [cytosol] <-> H2O [compartment p]. HMR_4890, no gene assigned.
- O2 [cytosol] <-> O2 [compartment p]. HMR_4900, no gene assigned.
- ADP [cytosol] + ATP [compartment p] <-> ADP [compartment p] + ATP [cytosol]. HMR_4908, no gene assigned.
- CoA [cytosol] <-> CoA [compartment p]. HMR_4915, no gene assigned.
- CO2 [cytosol] <-> CO2 [compartment p]. HMR_4924, no gene assigned.
- H+ [cytosol] + pyruvate [cytosol] <-> H+ [compartment p] + pyruvate [compartment p]. HMR_4930, encoded by SLC16A8 or SLC16A6 or SLC16A7 or SLC16A3 or SLC16A1 or SLC16A4 or SLC16A5.
- formyl-CoA [cytosol] <-> formyl-CoA [compartment p]. HMR_4945, no gene assigned.
- taurine [cytosol] <-> taurine [compartment p]. HMR_4986, no gene assigned.
- Na+ [cytosol] + taurine [cytosol] <-> Na+ [compartment p] + taurine [compartment p]. HMR_5452, encoded by SLC6A6.
- H+ [cytosol] + Pi [cytosol] <-> H+ [compartment p] + Pi [compartment p]. HMR_5344, no gene assigned.
- PPi [cytosol] <-> PPi [compartment p]. HMR_5346, no gene assigned.
- sn-glycerol-3-phosphate [cytosol] <-> sn-glycerol-3-phosphate [compartment p]. HMR_5414, no gene assigned.
- Na+ [cytosol] <-> Na+ [compartment p]. HMR_5453, no gene assigned.
- spermine [cytosol] <-> spermine [compartment p]. HMR_6928, no gene assigned.
- spermidine [cytosol] <-> spermidine [compartment p]. HMR_6937, no gene assigned.
- succinate [cytosol] <-> succinate [compartment p]. HMR_6987, no gene assigned.
- acylglycerone-phosphate [cytosol] <-> acylglycerone-phosphate [compartment p]. HMR_7590, no gene assigned.
- alkyl-glycerone-3-phosphate [cytosol] <-> alkyl-glycerone-3-phosphate [compartment p]. HMR_7596, no gene assigned.
- D-aspartate [cytosol] <-> D-aspartate [compartment p]. HMR_7640, no gene assigned.
- D-alanine [cytosol] -> D-alanine [compartment p]. HMR_7646, encoded by SLC36A1.
- glycolate [cytosol] -> glycolate [compartment p]. HMR_7705, no gene assigned.
- glyoxalate [cytosol] <-> glyoxalate [compartment p]. HMR_7707, no gene assigned.
- NAD+ [compartment p] -> NAD+ [cytosol]. HMR_7771, no gene assigned.
- NADH [cytosol] -> NADH [compartment p]. HMR_7775, no gene assigned.
- NADP+ [compartment p] -> NADP+ [cytosol]. HMR_7777, no gene assigned.
- NADPH [cytosol] -> NADPH [compartment p]. HMR_7779, no gene assigned.
- ADP [cytosol] <-> ADP [compartment p]. HMR_7782, no gene assigned.
- AMP [cytosol] <-> AMP [compartment p]. HMR_7783, no gene assigned.
- ATP [cytosol] <-> ATP [compartment p]. HMR_7785, no gene assigned.
- FADH2 [cytosol] <-> FADH2 [compartment p]. HMR_7788, no gene assigned.
- FAD [cytosol] <-> FAD [compartment p]. HMR_7790, no gene assigned.
- AKG [cytosol] <-> AKG [compartment p]. HMR_7797, no gene assigned.
- lysine [cytosol] -> lysine [compartment p]. HMR_8016, no gene assigned.
- 1-piperideine-6-carboxylate [cytosol] <-> 1-piperideine-6-carboxylate [compartment p]. HMR_8020, no gene assigned.
- acetaldehyde [cytosol] <-> acetaldehyde [compartment p]. HMR_8359, no gene assigned.
- O2- [cytosol] <-> O2- [compartment p]. HMR_8414, no gene assigned.
- 1-alkyldihydroxyacetone-phosphate [cytosol] <-> 1-alkyldihydroxyacetone-phosphate [compartment p]. HMR_8422, no gene assigned.
- hypoxanthine [cytosol] -> hypoxanthine [compartment p]. HMR_8754, no gene assigned.
- ethanol [cytosol] <-> ethanol [compartment p]. HMR_8756, no gene assigned.
- urate [compartment p] -> urate [cytosol]. HMR_8860, no gene assigned.
- NH3 [cytosol] <-> NH3 [compartment p]. HMR_8926, no gene assigned.
- D-ornithine [cytosol] <-> D-ornithine [compartment p]. HMR 9179, no gene assigned.
- D-arginine [cytosol] <-> D-arginine [compartment p]. HMR_9181, no gene assigned.
- palmitate [compartment p] -> palmitate [cytosol]. HMR_9678, no gene assigned.
- acetate [compartment p] <-> acetate [cytosol]. HMR_9679, no gene assigned.
- OAA [compartment p] <-> OAA [cytosol]. Oxaloacetate transport, glycosomal, no gene assigned.
- AKG [cytosol] + isocitrate [compartment p] -> AKG [compartment p] + isocitrate [cytosol]. HMR_0713, encoded by HIF1A.
- isocitrate [cytosol] <-> isocitrate [compartment p]. HMR_6986, no gene assigned.